One subsystem of KBase model GCF_000284375.1, a genome-scale metabolic model of Bradyrhizobium japonicum USDA 6: 3 reactions and 5 genes.
The model file names no subsystems; reactions are grouped by the subsystem or pathway that their identifiers have in BiGG, VMH, KEGG or MetaCyc, so a group may be only a fragment of its pathway.

1. fumarate reductase, EC 1.3.99.1
   Fumarate + 2-Demethylmenaquinol 8 ⇌ Succinate + 2-Demethylmenaquinone 8  (cytosol)
   Genes: BJ6T_RS02330 or (BJ6T_RS02325 and BJ6T_RS02320) or (BJ6T_RS02330 and BJ6T_RS02335)

2. fumarate reductase, EC 1.3.99.1
   Fumarate + Menaquinol 8 ⇌ Succinate + Menaquinone 8  (cytosol)
   Genes: BJ6T_RS02330 or (BJ6T_RS02325 and BJ6T_RS02320) or (BJ6T_RS02330 and BJ6T_RS02335)

3. Malate dehydrogenase (menaquinone 8 as acceptor), EC 1.1.99.16
   L-Malate + Menaquinone 8 → Oxaloacetate + Menaquinol 8  (cytosol)
   Genes: BJ6T_RS30235

Subsystem: Citric Acid Cycle